Pathway: Microbial metabolism in diverse environments - Flavivirga abyssicola (part 2 of 2)
KEGG pathway fay01120
Organism: Flavivirga abyssicola (Prokaryotes > Bacteria > Bacteroidota > Flavivirga)
Projected from a reference pathway through KEGG orthologs, so not all of it need apply to this organism.

Further reactions:
* 4-Phospho-L-aspartate <=> L-Aspartate 4-semialdehyde. L-Aspartate 4-semialdehyde + Orthophosphate + NADP+ <=> 4-Phospho-L-aspartate + NADPH + H+ (R02291, EC 1.2.1.11). Catalysed by aspartate-semialdehyde dehydrogenase: Q4Q34_04870.
* D-Fructose 6-phosphate <=> D-Fructose 1,6-bisphosphate. ATP + D-Fructose 6-phosphate <=> ADP + D-Fructose 1,6-bisphosphate (R00756, EC 2.7.1.11). Catalysed by 6-phosphofructokinase 1: pfkA (Q4Q34_18170).
* Oxaloacetate <=> Phosphoenolpyruvate. ATP + Oxaloacetate <=> ADP + Phosphoenolpyruvate + CO2 (R00341, EC 4.1.1.49). Catalysed by phosphoenolpyruvate carboxykinase (ATP): pckA (Q4Q34_05225), pckA (Q4Q34_14530).
* Nitrite <=> Ammonia. Ammonia + 2 H2O + 6 Ferricytochrome c <=> Nitrite + 6 Ferrocytochrome c + 6 H+ (R05712, EC 1.7.2.2). Catalysed by nitrite reductase (cytochrome c-552): nrfA (Q4Q34_18590); cytochrome c nitrite reductase small subunit: nrfH (Q4Q34_18595).
* (Z)-But-2-ene-1,2,3-tricarboxylate <=> (2S,3R)-3-Hydroxybutane-1,2,3-tricarboxylate. (2S,3R)-3-Hydroxybutane-1,2,3-tricarboxylate <=> (Z)-But-2-ene-1,2,3-tricarboxylate + H2O (R04425, EC 4.2.1.99). Catalysed by aconitate hydratase A / 2-methylisocitrate dehydratase: Q4Q34_00570.
* Nitrous oxide <=> Nitrogen. Nitrogen + 2 Ferricytochrome c + H2O <=> Nitrous oxide + 2 Ferrocytochrome c + 2 H+ (R02804, EC 1.7.2.4). Catalysed by nitrous-oxide reductase: nosZ (Q4Q34_09290).
* Acetaldehyde <=> Acetate. Acetaldehyde + NAD+ + H2O <=> Acetate + NADH + H+ (R00710, EC 1.2.1.3). Catalysed by aldehyde dehydrogenase (NAD+): Q4Q34_15880.
* Glycolaldehyde <=> Glycolate. Glycolaldehyde + NAD+ + H2O <=> Glycolate + NADH + H+ (R01333, EC 1.2.1.21). Catalysed by lactaldehyde dehydrogenase / glycolaldehyde dehydrogenase: aldA (Q4Q34_12235).
* Succinate + 2-Hydroxy-2,4-pentadienoate <=> 2-Hydroxy-6-oxonona-2,4-diene-1,9-dioate. 2-Hydroxy-2,4-pentadienoate + Succinate <=> 2-Hydroxy-6-oxonona-2,4-diene-1,9-dioate + H2O (R02603, EC 3.7.1.14). Catalysed by 2-hydroxy-6-oxonona-2,4-dienedioate hydrolase: Q4Q34_03065.
* Fumarate + Acetoacetate <=> 4-Fumarylacetoacetate. Acetoacetate + Fumarate <=> 4-Fumarylacetoacetate + H2O (R01364, EC 3.7.1.2). Catalysed by fumarylacetoacetase: fahA (Q4Q34_10750), fahA (Q4Q34_18390).
* Pyruvate <=> Phosphoenolpyruvate. ATP + Pyruvate <=> ADP + Phosphoenolpyruvate (R00200, EC 2.7.1.40). Catalysed by pyruvate kinase: pyk (Q4Q34_08235).
* Pyruvate <=> Acetyl-CoA. Pyruvate + CoA + NAD+ <=> Acetyl-CoA + CO2 + NADH + H+ (R00209, EC 1.2.1.104). Catalysed by pyruvate dehydrogenase E1 component subunit alpha: pdhA (Q4Q34_11130); pyruvate dehydrogenase E1 component subunit beta: Q4Q34_04335; dihydrolipoyl dehydrogenase: lpdA (Q4Q34_15060), lpdA (Q4Q34_19000); pyruvate dehydrogenase E2 component (dihydrolipoyllysine-residue acetyltransferase): Q4Q34_11135.
* Pyruvate <=> Acetyl-CoA. Acetyl-CoA + Formate <=> CoA + Pyruvate (R00212, EC 2.3.1.54). Catalysed by formate C-acetyltransferase: pflB (Q4Q34_13070).
* Pyruvate + Succinate semialdehyde <=> 2,4-Dihydroxyhept-2-enedioate. Succinate semialdehyde + Pyruvate <=> 2,4-Dihydroxyhept-2-enedioate (R01647, EC 4.1.2.52). Catalysed by 4-hydroxy-2-oxoheptanedioate aldolase: Q4Q34_01495.
* Succinate semialdehyde <=> Succinate. Succinate semialdehyde + NAD+ + H2O <=> Succinate + NADH + H+ (R00713, EC 1.2.1.16). Catalysed by succinate-semialdehyde dehydrogenase / glutarate-semialdehyde dehydrogenase: Q4Q34_01600.
* Succinate semialdehyde <=> Succinate. Succinate semialdehyde + NADP+ + H2O <=> Succinate + NADPH + H+ (R00714, EC 1.2.1.16, 1.2.1.79). Catalysed by succinate-semialdehyde dehydrogenase / glutarate-semialdehyde dehydrogenase: Q4Q34_01600.
* (S)-3-Hydroxybutanoyl-CoA <=> Acetoacetyl-CoA. (S)-3-Hydroxybutanoyl-CoA + NADP+ <=> Acetoacetyl-CoA + NADPH + H+ (R01976, EC 1.1.1.157). Catalysed by 3-hydroxybutyryl-CoA dehydrogenase: Q4Q34_19040.
* L-Glutamate <=> L-Glutamine. 2 L-Glutamate + NADP+ <=> L-Glutamine + 2-Oxoglutarate + NADPH + H+ (R00114, EC 1.4.1.13). Catalysed by glutamate synthase (NADPH) large chain: gltB; glutamate synthase (NADPH) small chain: Q4Q34_08930.
* 2-Oxoglutarate <=> Succinyl-CoA. 2-Oxoglutarate + CoA + NAD+ <=> Succinyl-CoA + CO2 + NADH + H+ (R08549, EC 1.2.1.105). Catalysed by 2-oxoglutarate dehydrogenase E1 component: Q4Q34_09315; dihydrolipoyl dehydrogenase: lpdA; 2-oxoglutarate dehydrogenase E2 component (dihydrolipoamide succinyltransferase): Q4Q34_01300, odhB (Q4Q34_09320).
* L-Glutamate <=> L-Glutamyl-tRNA(Glu). tRNA(Glu) + L-Glutamate + ATP <=> L-Glutamyl-tRNA(Glu) + Diphosphate + AMP (R05578, EC 6.1.1.17). Catalysed by glutamyl-tRNA synthetase: gltX (Q4Q34_07385).
* L-Glutamyl-tRNA(Glu) <=> (S)-4-Amino-5-oxopentanoate. L-Glutamyl-tRNA(Glu) + NADPH + H+ <=> (S)-4-Amino-5-oxopentanoate + tRNA(Glu) + NADP+ (R04109, EC 1.2.1.70). Catalysed by glutamyl-tRNA reductase: hemA (Q4Q34_06595).
* (S)-4-Amino-5-oxopentanoate <=> 5-Aminolevulinate. 5-Aminolevulinate <=> (S)-4-Amino-5-oxopentanoate (R02272, EC 5.4.3.8). Catalysed by glutamate-1-semialdehyde 2,1-aminomutase: hemL (Q4Q34_03530).
* 5-Aminolevulinate <=> Porphobilinogen. 2 5-Aminolevulinate <=> Porphobilinogen + 2 H2O (R00036, EC 4.2.1.24). Catalysed by porphobilinogen synthase: hemB (Q4Q34_06630).
* Porphobilinogen <=> Hydroxymethylbilane. 4 Porphobilinogen + H2O <=> Hydroxymethylbilane + 4 Ammonia (R00084, EC 2.5.1.61). Catalysed by hydroxymethylbilane synthase: hemC (Q4Q34_06600).
* Hydroxymethylbilane <=> Uroporphyrinogen III. Hydroxymethylbilane <=> Uroporphyrinogen III + H2O (R03165, EC 4.2.1.75). Catalysed by uroporphyrinogen-III synthase: Q4Q34_05220.
* Uroporphyrinogen III <=> Precorrin 2. 2 S-Adenosyl-L-methionine + Uroporphyrinogen III <=> 2 S-Adenosyl-L-homocysteine + Precorrin 2 (R03194, EC 2.1.1.107). Catalysed by uroporphyrin-III C-methyltransferase: cobA (Q4Q34_10170).
* 3-Phospho-D-glycerate <=> 3-Phosphonooxypyruvate. 3-Phospho-D-glycerate + NAD+ <=> 3-Phosphonooxypyruvate + NADH + H+ (R01513, EC 1.1.1.95). Catalysed by D-3-phosphoglycerate dehydrogenase / 2-oxoglutarate reductase: Q4Q34_08750, Q4Q34_19360.
* D-Glyceraldehyde 3-phosphate <=> 3-Phospho-D-glycerate. D-Glyceraldehyde 3-phosphate + NADP+ + H2O <=> 3-Phospho-D-glycerate + NADPH + H+ (R01058, EC 1.2.1.9). Catalysed by glyceraldehyde-3-phosphate dehydrogenase (NADP+): Q4Q34_09925.
* D-Ribose 5-phosphate <=> 5-Phospho-alpha-D-ribose 1-diphosphate. ATP + D-Ribose 5-phosphate <=> AMP + 5-Phospho-alpha-D-ribose 1-diphosphate (R01049, EC 2.7.6.1). Catalysed by ribose-phosphate pyrophosphokinase: Q4Q34_08690.
* L-Serine <=> O-Acetyl-L-serine. L-Serine + Acetyl-CoA <=> O-Acetyl-L-serine + CoA (R00586, EC 2.3.1.30). Catalysed by serine O-acetyltransferase: epsC (Q4Q34_10185).
* L-Serine <=> 5,10-Methylenetetrahydromethanopterin. L-Serine + 5,6,7,8-Tetrahydromethanopterin <=> 5,10-Methylenetetrahydromethanopterin + Glycine + H2O (R09099, EC 2.1.2.1). Catalysed by glycine hydroxymethyltransferase: glyA.
* 2-Phospho-D-glycerate <=> 3-Phospho-D-glycerate (R01518, EC 5.4.2.12). Catalysed by 2,3-bisphosphoglycerate-independent phosphoglycerate mutase: gpmI (Q4Q34_02655).
* alpha-D-Glucose 6-phosphate <=> beta-D-Fructose 6-phosphate (R02740, EC 5.3.1.9). Catalysed by glucose-6-phosphate isomerase: pgi.
* Homogentisate <=> 4-Maleylacetoacetate. Homogentisate + Oxygen <=> 4-Maleylacetoacetate (R02519, EC 1.13.11.5). Catalysed by homogentisate 1,2-dioxygenase: Q4Q34_05915, Q4Q34_10755.
* 2-Dehydro-3-deoxy-D-gluconate <=> (4S)-4,6-Dihydroxy-2,5-dioxohexanoate. 2-Dehydro-3-deoxy-D-gluconate + NAD+ <=> (4S)-4,6-Dihydroxy-2,5-dioxohexanoate + NADH + H+ (R01542, EC 1.1.1.127). Catalysed by 2-dehydro-3-deoxy-D-gluconate 5-dehydrogenase: Q4Q34_12150.
* L-Aspartate 4-semialdehyde <=> (2S,4S)-4-Hydroxy-2,3,4,5-tetrahydrodipicolinate. L-Aspartate 4-semialdehyde + Pyruvate <=> (2S,4S)-4-Hydroxy-2,3,4,5-tetrahydrodipicolinate + H2O (R10147, EC 4.3.3.7). Catalysed by 4-hydroxy-tetrahydrodipicolinate synthase: dapA (Q4Q34_19525).
* 3-Hydroxypimeloyl-CoA <=> 3-Oxopimeloyl-CoA. 3-Hydroxypimeloyl-CoA + NAD+ <=> 3-Oxopimeloyl-CoA + NADH + H+ (R05305, EC 1.1.1.35). Catalysed by 3-hydroxyacyl-CoA dehydrogenase: Q4Q34_13055.
* 3-Oxopimeloyl-CoA <=> Glutaryl-CoA. 3-Oxopimeloyl-CoA + CoA <=> Glutaryl-CoA + Acetyl-CoA (R05586, EC 2.3.1.16). Catalysed by acetyl-CoA acyltransferase: Q4Q34_13045.
* Ammonia <=> L-Glutamine. ATP + L-Glutamate + Ammonia <=> ADP + Orthophosphate + L-Glutamine (R00253, EC 6.3.1.2). Catalysed by glutamine synthetase: Q4Q34_13775, Q4Q34_13780.
* 3'-Phosphoadenylyl sulfate <=> Adenylyl sulfate. 3'-Phosphoadenylyl sulfate + H2O <=> Adenylyl sulfate + Orthophosphate (R00508, EC 3.1.3.7). Catalysed by bifunctional oligoribonuclease and PAP phosphatase NrnA: Q4Q34_02380.
* O-Succinyl-L-homoserine + Hydrogen sulfide <=> L-Homocysteine + Succinate (R01288, EC 2.5.1.-). Catalysed by O-succinylhomoserine sulfhydrylase: Q4Q34_10115.
* Methanethiol <=> Dimethyl sulfide. S-Adenosyl-L-methionine + Methanethiol <=> S-Adenosyl-L-homocysteine + Dimethyl sulfide (R11546, EC 2.1.1.334). Catalysed by methanethiol S-methyltransferase: Q4Q34_18685.
* Thiosulfate <=> Sulfite. Thiosulfate + Cyanide ion <=> Sulfite + Thiocyanate (R01931, EC 2.8.1.1). Catalysed by thiosulfate/3-mercaptopyruvate sulfurtransferase: Q4Q34_16795, Q4Q34_18055.
* 2-Dehydro-3-deoxy-L-galactonate <=> (4S)-4,6-Dihydroxy-2,5-dioxohexanoate. 2-Dehydro-3-deoxy-L-galactonate + NAD+ <=> (4S)-4,6-Dihydroxy-2,5-dioxohexanoate + NADH + H+ (R11035, EC 1.1.1.389). Catalysed by 2-dehydro-3-deoxy-L-galactonate 5-dehydrogenase: Q4Q34_12145.
* UDP-glucose <=> UDP-glucuronate. UDP-glucose + H2O + 2 NAD+ <=> UDP-glucuronate + 2 NADH + 2 H+ (R00286, EC 1.1.1.22). Catalysed by UDPglucose 6-dehydrogenase: Q4Q34_07055.
* O-Phospho-L-serine <=> L-Serine. O-Phospho-L-serine + H2O <=> L-Serine + Orthophosphate (R00582, EC 3.1.3.3). Catalysed by phosphoserine phosphatase: serB (Q4Q34_18115).
* D-Fructose 1-phosphate <=> Glycerone phosphate. D-Fructose 1-phosphate <=> Glycerone phosphate + D-Glyceraldehyde (R02568, EC 4.1.2.13). Catalysed by fructose-bisphosphate aldolase, class II: fbaA.
* D-Glucose 1-phosphate <=> alpha-D-Glucose. D-Glucose 1-phosphate + H2O <=> alpha-D-Glucose + Orthophosphate (R00947, EC 3.1.3.10). Catalysed by glucose-1-phosphatase: Q4Q34_19585.
* alpha-D-Glucose <=> beta-D-Glucose (R01602, EC 5.1.3.3). Catalysed by aldose 1-epimerase: Q4Q34_12225, Q4Q34_15605, Q4Q34_18360.
* D-Glucose 1-phosphate <=> alpha-D-Glucose 6-phosphate (R00959, EC 5.4.2.2). Catalysed by phosphoglucomutase: Q4Q34_13225.
* D-Glucuronate <=> D-Fructuronate (R01482, EC 5.3.1.12). Catalysed by glucuronate isomerase: uxaC.
* Pyridoxamine <=> Pyridoxal. Pyridoxamine + H2O + Oxygen <=> Pyridoxal + Ammonia + Hydrogen peroxide (R01710, EC 1.4.3.5). Catalysed by pyridoxamine 5'-phosphate oxidase: pdxH (Q4Q34_16505).
* Pyridoxine <=> Pyridoxal. Pyridoxine + Oxygen <=> Pyridoxal + Hydrogen peroxide (R01711, EC 1.4.3.5). Catalysed by pyridoxamine 5'-phosphate oxidase: pdxH.
* L-Homoserine <=> O-Phospho-L-homoserine. ATP + L-Homoserine <=> ADP + O-Phospho-L-homoserine (R01771, EC 2.7.1.39). Catalysed by homoserine kinase: Q4Q34_16735.
* O-Phospho-L-homoserine <=> L-Threonine. O-Phospho-L-homoserine + H2O <=> L-Threonine + Orthophosphate (R01466, EC 4.2.3.1). Catalysed by threonine synthase: thrC (Q4Q34_16725).
* L-Threonine <=> Glycine. L-Threonine <=> Glycine + Acetaldehyde (R00751, EC 4.1.2.48). Catalysed by threonine aldolase: Q4Q34_17675.
* L-Homoserine <=> L-Aspartate 4-semialdehyde. L-Homoserine + NAD+ <=> L-Aspartate 4-semialdehyde + NADH + H+ (R01773, EC 1.1.1.3). Catalysed by bifunctional aspartokinase / homoserine dehydrogenase 1: thrA.
* L-Homoserine <=> L-Aspartate 4-semialdehyde. L-Homoserine + NADP+ <=> L-Aspartate 4-semialdehyde + NADPH + H+ (R01775, EC 1.1.1.3). Catalysed by bifunctional aspartokinase / homoserine dehydrogenase 1: thrA.
* (S)-Lactaldehyde <=> (S)-Lactate. (S)-Lactaldehyde + NAD+ + H2O <=> (S)-Lactate + NADH + H+ (R01446, EC 1.2.1.22). Catalysed by lactaldehyde dehydrogenase / glycolaldehyde dehydrogenase: aldA.
* LL-2,6-Diaminoheptanedioate <=> meso-2,6-Diaminoheptanedioate (R02735, EC 5.1.1.7). Catalysed by diaminopimelate epimerase: dapF (Q4Q34_00040).
* meso-2,6-Diaminoheptanedioate <=> L-Lysine. meso-2,6-Diaminoheptanedioate <=> L-Lysine + CO2 (R00451, EC 4.1.1.20). Catalysed by diaminopimelate decarboxylase: lysA (Q4Q34_14045).
* D-Allose 6-phosphate <=> D-Allulose 6-phosphate (R09030, EC 5.3.1.6). Catalysed by ribose 5-phosphate isomerase B: rpiB.
* 3-Hydroxy-3-(4-methylpent-3-en-1-yl)glutaryl-CoA <=> 7-Methyl-3-oxo-6-octenoyl-CoA. 3-Hydroxy-3-(4-methylpent-3-en-1-yl)glutaryl-CoA <=> 7-Methyl-3-oxo-6-octenoyl-CoA + Acetate (R08090, EC 4.1.3.4). Catalysed by hydroxymethylglutaryl-CoA lyase: Q4Q34_00640.
* 7-Methyl-3-oxo-6-octenoyl-CoA <=> 5-Methylhex-4-enoyl-CoA + Acetyl-CoA. 7-Methyl-3-oxo-6-octenoyl-CoA + CoA <=> 5-Methylhex-4-enoyl-CoA + Acetyl-CoA (R08091, EC 2.3.1.16). Catalysed by acetyl-CoA acyltransferase: Q4Q34_13045.
* 5-Methyl-3-oxo-4-hexenoyl-CoA <=> 3-Methylcrotonyl-CoA. 5-Methyl-3-oxo-4-hexenoyl-CoA + CoA <=> 3-Methylcrotonyl-CoA + Acetyl-CoA (R08095, EC 2.3.1.16). Catalysed by acetyl-CoA acyltransferase: Q4Q34_13045.
* O-Phospho-L-serine <=> 3-Phosphonooxypyruvate. O-Phospho-L-serine + 2-Oxoglutarate <=> 3-Phosphonooxypyruvate + L-Glutamate (R04173, EC 2.6.1.52). Catalysed by phosphoserine aminotransferase: serC (Q4Q34_19355).
* 2,3,4,5-Tetrahydrodipicolinate <=> (2S,4S)-4-Hydroxy-2,3,4,5-tetrahydrodipicolinate. 2,3,4,5-Tetrahydrodipicolinate + NAD+ + H2O <=> (2S,4S)-4-Hydroxy-2,3,4,5-tetrahydrodipicolinate + NADH + H+ (R04198, EC 1.17.1.8). Catalysed by 4-hydroxy-tetrahydrodipicolinate reductase: dapB (Q4Q34_02300).
* 2,3,4,5-Tetrahydrodipicolinate <=> (2S,4S)-4-Hydroxy-2,3,4,5-tetrahydrodipicolinate. 2,3,4,5-Tetrahydrodipicolinate + NADP+ + H2O <=> (2S,4S)-4-Hydroxy-2,3,4,5-tetrahydrodipicolinate + NADPH + H+ (R04199, EC 1.17.1.8). Catalysed by 4-hydroxy-tetrahydrodipicolinate reductase: dapB.
* 2,3,4,5-Tetrahydrodipicolinate <=> N-Succinyl-2-L-amino-6-oxoheptanedioate. Succinyl-CoA + 2,3,4,5-Tetrahydrodipicolinate + H2O <=> CoA + N-Succinyl-2-L-amino-6-oxoheptanedioate (R04365, EC 2.3.1.117). Catalysed by 2,3,4,5-tetrahydropyridine-2,6-dicarboxylate N-succinyltransferase: Q4Q34_00365.
* N-Succinyl-LL-2,6-diaminoheptanedioate <=> N-Succinyl-2-L-amino-6-oxoheptanedioate. N-Succinyl-LL-2,6-diaminoheptanedioate + 2-Oxoglutarate <=> N-Succinyl-2-L-amino-6-oxoheptanedioate + L-Glutamate (R04475, EC 2.6.1.17). Catalysed by acetylornithine/N-succinyldiaminopimelate aminotransferase: Q4Q34_00535, Q4Q34_10025.
* Chloroacetaldehyde <=> Chloroacetic acid. Chloroacetaldehyde + NAD+ + H2O <=> Chloroacetic acid + NADH + H+ (R05286, EC 1.2.1.3). Catalysed by aldehyde dehydrogenase (NAD+): Q4Q34_15880.
* trans-3-Chloroallyl aldehyde <=> trans-3-Chloroacrylic acid. trans-3-Chloroallyl aldehyde + H2O <=> trans-3-Chloroacrylic acid + 2 H+ (R05237, EC 1.2.1.3). Catalysed by aldehyde dehydrogenase (NAD+): Q4Q34_15880.
* cis-3-Chloroallyl aldehyde <=> cis-3-Chloroacrylic acid. cis-3-Chloroallyl aldehyde + H2O <=> cis-3-Chloroacrylic acid + 2 H+ (R05238, EC 1.2.1.3). Catalysed by aldehyde dehydrogenase (NAD+): Q4Q34_15880.
* Benzoylacetyl-CoA <=> Benzoyl-CoA. Benzoylacetyl-CoA + CoA <=> Benzoyl-CoA + Acetyl-CoA (R05506, EC 2.3.1.16). Catalysed by acetyl-CoA acyltransferase: Q4Q34_13045.
* 3-(3-Hydroxyphenyl)propanoic acid <=> 3-(2,3-Dihydroxyphenyl)propanoate. 3-(3-Hydroxyphenyl)propanoic acid + Oxygen + NADH + H+ <=> 3-(2,3-Dihydroxyphenyl)propanoate + H2O + NAD+ (R06786, EC 1.14.13.127). Catalysed by 3-(3-hydroxy-phenyl)propionate hydroxylase: Q4Q34_10725.
* D-Mannonate <=> 2-Dehydro-3-deoxy-D-gluconate. D-Mannonate <=> 2-Dehydro-3-deoxy-D-gluconate + H2O (R05606, EC 4.2.1.8). Catalysed by mannonate dehydratase: uxuA (Q4Q34_15355).
* Phenylacetonitrile <=> Phenylacetic acid. Phenylacetonitrile + 2 H2O <=> Phenylacetic acid + Ammonia (R07855, EC 3.5.5.1). Catalysed by nitrilase: Q4Q34_10710.
* Benzonitrile <=> Benzoate. Benzonitrile + 2 H2O <=> Benzoate + Ammonia (R05591, EC 3.5.5.1). Catalysed by nitrilase: Q4Q34_10710.
* L-Fucono-1,5-lactone <=> L-Fuconate. L-Fucono-1,5-lactone + H2O <=> L-Fuconate (R10689, EC 3.1.1.120). Catalysed by L-fucono-1,5-lactonase: Q4Q34_12050.
* beta-L-Fucopyranose <=> L-Fucono-1,5-lactone. beta-L-Fucopyranose + NADP+ <=> L-Fucono-1,5-lactone + NADPH + H+ (R13105, EC 1.1.1.435). Catalysed by L-fucose dehydrogenase: Q4Q34_12045.
* 3,24-Dioxocholest-4-en-26-oyl-CoA <=> 3-Oxochol-4-en-24-oyl-CoA. 3,24-Dioxocholest-4-en-26-oyl-CoA + CoA <=> 3-Oxochol-4-en-24-oyl-CoA + Propanoyl-CoA (R13467, EC 2.3.1.16). Catalysed by acetyl-CoA acyltransferase: Q4Q34_13045.
* 3,22-Dioxochol-4-en-24-oyl-CoA <=> 3-Oxopregnene-20-carboxyl-CoA. 3,22-Dioxochol-4-en-24-oyl-CoA + CoA <=> 3-Oxopregnene-20-carboxyl-CoA + Acetyl-CoA (R13471, EC 2.3.1.16). Catalysed by acetyl-CoA acyltransferase: Q4Q34_13045.
* 3-[(3aS,4S,5R,7aS)-5-Hydroxy-7a-methyl-1-oxooctahydro-1H-inden-4-yl]-3-oxopropanoyl-CoA <=> (3aS,4S,5R,7aS)-5-Hydroxy-7a-methyl-1-oxooctahydro-1H-indene-4-carboxyl-CoA + Acetyl-CoA. 3-[(3aS,4S,5R,7aS)-5-Hydroxy-7a-methyl-1-oxooctahydro-1H-inden-4-yl]-3-oxopropanoyl-CoA + CoA <=> (3aS,4S,5R,7aS)-5-Hydroxy-7a-methyl-1-oxooctahydro-1H-indene-4-carboxyl-CoA + Acetyl-CoA (R13479, EC 2.3.1.16). Catalysed by acetyl-CoA acyltransferase: Q4Q34_13045.
* 9-Carboxy-6-methyl-3,7-dioxononanoyl-CoA <=> 7-Carboxy-4-methyl-5-oxoheptanoyl-CoA. 9-Carboxy-6-methyl-3,7-dioxononanoyl-CoA + CoA <=> 7-Carboxy-4-methyl-5-oxoheptanoyl-CoA + Acetyl-CoA (R13483, EC 2.3.1.16). Catalysed by acetyl-CoA acyltransferase: Q4Q34_13045.

Other genes on the map:
* kduI (Q4Q34_15620): 5-dehydro-4-deoxy-D-glucuronate isomerase [K01815; EC 5.3.1.17]
* Q4Q34_12035: L-rhamnose mutarotase [K29028; EC 5.1.3.29]

Modules complete in this genome:
* Pentose phosphate pathway, non-oxidative phase, fructose-6P => ribose-5P (M00007)
* Galacturonate degradation, bacteria, galacturonate => pyruvate + glyceraldehyde-3P (M00631)
* Phosphate acetyltransferase-acetate kinase pathway, acetyl-CoA => acetate (M00579)
* CAM (Crassulacean acid metabolism), dark (M00168)
* CAM (Crassulacean acid metabolism), light (M00169)

Related pathways:
* Glycolysis / Gluconeogenesis; Citrate cycle (TCA cycle); Pentose phosphate pathway; Fructose and mannose metabolism; Ascorbate and aldarate metabolism; Purine metabolism; Glycine, serine and threonine metabolism; Lysine biosynthesis; Lysine degradation; Tyrosine metabolism; Phenylalanine metabolism; Benzoate degradation; Pyruvate metabolism; Xylene degradation; Chloroalkane and chloroalkene degradation; Glyoxylate and dicarboxylate metabolism; Styrene degradation; Methane metabolism; Carbon fixation by Calvin cycle; Other carbon fixation pathways; Vitamin B6 metabolism; Nicotinate and nicotinamide metabolism; Pinene, camphor and geraniol degradation; Nitrogen metabolism; Sulfur metabolism
